Model Exported from COBRA Toolbox (LucaKristinas/msc-thesis-metabolism-to-ecology): Pentose phosphate pathway
Organism: an organism or community that the file does not name
4 reactions and 4 genes.

reaction | equation | compartment | EC | gene rule | PMID
RBK: ribokinase | ATP + D-Ribose -> ADP + H+ + alpha-D-Ribose 5-phosphate | cytosol | 2.7.1.15 | I3242_07765 or I3242_06140 | -
RBI: ribose-5-phosphate isomerase | alpha-D-Ribose 5-phosphate <-> D-Ribulose 5-phosphate | cytosol | 5.3.1.6 | I3242_08540 | -
TKT1: transketolase | alpha-D-Ribose 5-phosphate + D-Xylulose 5-phosphate <-> Glyceraldehyde 3-phosphate + Sedoheptulose 7-phosphate | cytosol | 2.2.1.1 | I3242_05740 | -
DRBK: deoxyribokinase | ATP + Deoxyribose -> ADP + H+ + 2-Deoxy-D-ribose 5-phosphate | cytosol | 2.7.1.15 | I3242_07765 or I3242_06140 | -